Glutathione metabolism in Moraxella catarrhalis 12P80B1
Subsystem of AGORA2 Moraxella catarrhalis 12P80B1, a genome-scale metabolic model of Moraxella catarrhalis 12P80B1, version 2.01. It holds 3 reactions and 6 genes.
Reactions are grouped by the subsystem they have in other AGORA2 strains.

1. Alanyl Aminopeptidase (Cys-Gly), EC 3.4.11.1, 3.4.11.2, 3.4.11.23, 3.4.13.-, 3.4.13.18
   L-cysteinylglycine + Water -> L-cysteine + Glycine  (cytoplasm)
   Genes: E9O_06091 or E9O_00165 or E9O_04244 or E9O_01281

2. Gamma-Glutamylcysteine Synthetase, EC 6.3.2.2
   ATP + L-cysteine + L-glutamate -> ADP + gamma-L-Glutamyl-L-cysteine + proton + hydrogenphosphate  (cytoplasm)
   Genes: E9O_05921

3. Glutathione Synthetase, EC 6.3.2.3
   ATP + gamma-L-Glutamyl-L-cysteine + Glycine -> ADP + Reduced glutathione + proton + hydrogenphosphate  (cytoplasm)
   Genes: E9O_05746